# Lipopolysaccharide biosynthesis - Pectobacterium parmentieri WPP163
KEGG pathway pwa00540
Organism: Pectobacterium parmentieri WPP163 (Prokaryotes > Bacteria > Enterobacteria > Pectobacterium)
The steps and any description are KEGG's general ones. This genome's genes are matched to them by orthology.
Class: Metabolism > Glycan biosynthesis and metabolism

Lipopolysaccharide (LPS) is the major component of the outer membrane of Gram-negative bacteria consisting of three domains: a hydrophobic anchor called lipid A, a non-repeating core oligosaccharide (OS) and a repetitive glycan polymer called O-antigen or O-polysaccharide (O-PS). The enzymes for the biosynthesis of lipid A are well conserved among Gram-negative bacterial species. The core OS connecting lipid A with O-antigen is divided into inner and outer parts. Five core types, K-12 and R1-R4, are identified in Escherichia coli, with the common inner part composed of Kdo (ketodeoxyoctulosonic acid) and Hep (heptose) residues and the outer part made of various sugar residues. O-antigen is the most variable part used for serotyping of pathogenic Escherichia coli, where about 170 types are known. All three domains are involved in toxicity, pathogenicity, antimicrobial resistance and other activities.

KDO2-lipid A biosynthesis, Raetz pathway, LpxL-LpxM type (module M00060, complete in this genome)
(1) UDP-N-acetyl-alpha-D-glucosamine => UDP-3-O-(3-hydroxytetradecanoyl)-N-acetylglucosamine. (3R)-3-Hydroxytetradecanoyl-[acyl-carrier protein] + UDP-N-acetyl-alpha-D-glucosamine <=> Acyl-carrier protein + UDP-3-O-(3-hydroxytetradecanoyl)-N-acetylglucosamine (R04567, EC 2.3.1.129). Catalysed by UDP-N-acetylglucosamine acyltransferase: Pecwa_3348.
(2) UDP-3-O-(3-hydroxytetradecanoyl)-N-acetylglucosamine => UDP-3-O-(3-hydroxytetradecanoyl)-D-glucosamine. UDP-3-O-(3-hydroxytetradecanoyl)-N-acetylglucosamine + H2O <=> UDP-3-O-(3-hydroxytetradecanoyl)-D-glucosamine + Acetate (R04587, EC 3.5.1.108). Catalysed by UDP-3-O-[3-hydroxymyristoyl] N-acetylglucosamine deacetylase: Pecwa_3774.
(3) UDP-3-O-(3-hydroxytetradecanoyl)-D-glucosamine => UDP-2,3-bis(3-hydroxytetradecanoyl)glucosamine. UDP-3-O-(3-hydroxytetradecanoyl)-D-glucosamine + (3R)-3-Hydroxytetradecanoyl-[acyl-carrier protein] <=> UDP-2,3-bis(3-hydroxytetradecanoyl)glucosamine + Acyl-carrier protein (R04550, EC 2.3.1.191). Catalysed by UDP-3-O-[3-hydroxymyristoyl] glucosamine N-acyltransferase: Pecwa_3350.
(4) UDP-2,3-bis(3-hydroxytetradecanoyl)glucosamine => Lipid X. UDP-2,3-bis(3-hydroxytetradecanoyl)glucosamine + H2O <=> UMP + Lipid X (R04549, EC 3.6.1.54). Catalysed by UDP-2,3-diacylglucosamine hydrolase: Pecwa_1342.
(5) UDP-2,3-bis(3-hydroxytetradecanoyl)glucosamine + Lipid X => Lipid A disaccharide. UDP-2,3-bis(3-hydroxytetradecanoyl)glucosamine + Lipid X <=> UDP + Lipid A disaccharide (R04606, EC 2.4.1.182). Catalysed by lipid-A-disaccharide synthase: Pecwa_3347.
(6) Lipid A disaccharide => 2,3,2'3'-Tetrakis(3-hydroxytetradecanoyl)-D-glucosaminyl-1,6-beta-D-glucosamine 1,4'-bisphosphate. ATP + Lipid A disaccharide <=> ADP + 2,3,2'3'-Tetrakis(3-hydroxytetradecanoyl)-D-glucosaminyl-1,6-beta-D-glucosamine 1,4'-bisphosphate (R04657, EC 2.7.1.130). Catalysed by tetraacyldisaccharide 4'-kinase: Pecwa_2042.
(7) 2,3,2'3'-Tetrakis(3-hydroxytetradecanoyl)-D-glucosaminyl-1,6-beta-D-glucosamine 1,4'-bisphosphate => 3-Deoxy-D-manno-octulosonyl-lipid IV(A). 2,3,2'3'-Tetrakis(3-hydroxytetradecanoyl)-D-glucosaminyl-1,6-beta-D-glucosamine 1,4'-bisphosphate + CMP-3-deoxy-D-manno-octulosonate <=> 3-Deoxy-D-manno-octulosonyl-lipid IV(A) + CMP (R04658, EC 2.4.99.12). Catalysed by 3-deoxy-D-manno-octulosonic-acid transferase: Pecwa_4384.
(8) 3-Deoxy-D-manno-octulosonyl-lipid IV(A) => KDO2-lipid IVA. 3-Deoxy-D-manno-octulosonyl-lipid IV(A) + CMP-3-deoxy-D-manno-octulosonate <=> KDO2-lipid IVA + CMP (R05074, EC 2.4.99.13). Catalysed by 3-deoxy-D-manno-octulosonic-acid transferase: Pecwa_4384.
(9) KDO2-lipid IVA => Lauroyl-KDO2-lipid IV(A). Reaction R05146. No gene is listed for this step.
(10) Lauroyl-KDO2-lipid IV(A) => KDO2-lipid A. Reaction R05075. No gene is listed for this step.

Further reactions
1-Dephospho-KDO2-lipid A => 1-PEtN-KDO2-lipid A. Phosphatidylethanolamine + 1-Dephospho-KDO2-lipid A <=> Diacylglycerol + 1-PEtN-KDO2-lipid A (R12202, EC 2.7.8.43). Catalysed by lipid A ethanolaminephosphotransferase: Pecwa_4015.
Undecaprenyl phosphate alpha-L-Ara4N + 2,3,2'3'-Tetrakis(3-hydroxytetradecanoyl)-D-glucosaminyl-1,6-beta-D-glucosamine 1,4'-bisphosphate => Lipid IIA. Undecaprenyl phosphate alpha-L-Ara4N + 2,3,2'3'-Tetrakis(3-hydroxytetradecanoyl)-D-glucosaminyl-1,6-beta-D-glucosamine 1,4'-bisphosphate <=> Lipid IIA + di-trans,poly-cis-Undecaprenyl phosphate (R09773, EC 2.4.2.43). Catalysed by 4-amino-4-deoxy-L-arabinose transferase: Pecwa_1354.
Undecaprenyl phosphate alpha-L-Ara4N + Lipid IVB => Lipid IIB. Undecaprenyl phosphate alpha-L-Ara4N + Lipid IVB <=> Lipid IIB + di-trans,poly-cis-Undecaprenyl phosphate (R12207, EC 2.4.2.43). Catalysed by 4-amino-4-deoxy-L-arabinose transferase: Pecwa_1354.
Undecaprenyl phosphate alpha-L-Ara4N + KDO2-lipid A => alpha-Kdo-(2->4)-alpha-Kdo-(2->6)-[4-P-L-Ara4N]-lipid A. KDO2-lipid A + Undecaprenyl phosphate alpha-L-Ara4N <=> alpha-Kdo-(2->4)-alpha-Kdo-(2->6)-[4-P-L-Ara4N]-lipid A + di-trans,poly-cis-Undecaprenyl phosphate (R09781, EC 2.4.2.43). Catalysed by 4-amino-4-deoxy-L-arabinose transferase: Pecwa_1354.
KDO2-lipid A => KDO2-lipid A 1-diphosphate. di-trans,poly-cis-Undecaprenyl diphosphate + KDO2-lipid A <=> di-trans,poly-cis-Undecaprenyl phosphate + KDO2-lipid A 1-diphosphate (R11186, EC 2.7.4.29). Catalysed by Kdo2-lipid A phosphotransferase: Pecwa_1918.
KDO2-lipid A => PEtN-KDO2-lipid A. Phosphatidylethanolamine + KDO2-lipid A <=> 1,2-Diacyl-sn-glycerol + PEtN-KDO2-lipid A (R11204, EC 2.7.8.42). Catalysed by KDO II ethanolaminephosphotransferase: Pecwa_4490.
KDO2-lipid A => KDO2-lipid A 1-(2-aminoethyl diphosphate). Phosphatidylethanolamine + KDO2-lipid A <=> Diacylglycerol + KDO2-lipid A 1-(2-aminoethyl diphosphate) (R11555, EC 2.7.8.43). Catalysed by lipid A ethanolaminephosphotransferase: Pecwa_4015.
KDO2-lipid A 1-(2-aminoethyl diphosphate) => KDO2-lipid A 1,4'-bis(2-aminoethyl diphosphate). Phosphatidylethanolamine + KDO2-lipid A 1-(2-aminoethyl diphosphate) <=> Diacylglycerol + KDO2-lipid A 1,4'-bis(2-aminoethyl diphosphate) (R11557, EC 2.7.8.43). Catalysed by lipid A ethanolaminephosphotransferase: Pecwa_4015.
3-Deoxy-D-manno-octulosonyl-lipid IV(A) + CMP-3-deoxy-D-manno-octulosonate <=> Di[3-deoxy-D-manno-octulosonyl]-lipid IV(A) + CMP (R06285, EC 2.4.99.13). Catalysed by 3-deoxy-D-manno-octulosonic-acid transferase: Pecwa_4384.

Other genes on the map
Pecwa_2826: lipid
Pecwa_2113: lipid
Pecwa_4360: Antimicrobial peptide resistance and lipid
Pecwa_0886: lipid
Pecwa_4371: lipopolysaccharide heptosyltransferase I [K02841; EC 2.4.99.23]
Pecwa_4370: lipopolysaccharide heptosyltransferase II [K02843; EC 2.4.99.24]
Pecwa_4375: lipopolysaccharide heptosyltransferase III [K02849; EC 2.4.99.25]
Pecwa_4376: glycosyl transferase group 1 [K02844; EC 2.4.1.-]
Pecwa_3024: glycosyl transferase group 1 [K02840; EC 2.4.1.-]
Pecwa_4377: Lipopolysaccharide 3-alpha-galactosyltransferase [K03275; EC 2.4.1.-]
Pecwa_4378: Lipopolysaccharide glucosyltransferase I [K03276; EC 2.4.1.-]
Pecwa_4372: O-antigen polymerase [K02847; EC 2.4.99.26]
Pecwa_4374: O-antigen polymerase [K02847; EC 2.4.99.26]

Modules complete in this genome
KDO2-lipid A biosynthesis, Raetz pathway, LpxL-LpxM type (M00060)
